Biosynthesis of nucleotide sugars - Bacteroides thetaiotaomicron VPI-5482
KEGG pathway bth01250
Organism: Bacteroides thetaiotaomicron VPI-5482 (Prokaryotes > Bacteria > Bacteroidota > Bacteroides)
Genes are placed on KEGG's reference pathway by orthology. The organism may not use every step.
Class: Pathway map

## CMP-KDO biosynthesis, ribulose-5P => CMP-KDO (module M00063, complete in this genome)
Step 1: D-Ribulose 5-phosphate => D-Arabinose 5-phosphate. D-Arabinose 5-phosphate <=> D-Ribulose 5-phosphate (R01530, EC 5.3.1.13). Catalysed by arabinose-5-phosphate isomerase: BT_3306.
Step 2: D-Arabinose 5-phosphate => 3-Deoxy-D-manno-octulosonate 8-phosphate. 3-Deoxy-D-manno-octulosonate 8-phosphate + Orthophosphate <=> Phosphoenolpyruvate + D-Arabinose 5-phosphate + H2O (R03254, EC 2.5.1.55). Catalysed by 2-dehydro-3-deoxyphosphooctonate aldolase (KDO 8-P synthase): BT_4321.
Step 3: 3-Deoxy-D-manno-octulosonate 8-phosphate => 3-Deoxy-D-manno-octulosonate. 3-Deoxy-D-manno-octulosonate 8-phosphate + H2O <=> 3-Deoxy-D-manno-octulosonate + Orthophosphate (R03350, EC 3.1.3.45). Catalysed by 3-deoxy-D-manno-octulosonate 8-phosphate phosphatase (KDO 8-P phosphatase): BT_1677.
Step 4: 3-Deoxy-D-manno-octulosonate => CMP-3-deoxy-D-manno-octulosonate. CTP + 3-Deoxy-D-manno-octulosonate <=> Diphosphate + CMP-3-deoxy-D-manno-octulosonate (R03351, EC 2.7.7.38). Catalysed by 3-deoxy-manno-octulosonate cytidylyltransferase (CMP-KDO synthetase): BT_0745.

## dTDP-L-Rha biosynthesis, Glc-1P => dTDP-L-Rha (module M00793, complete in this genome)
Step 1: D-Glucose 1-phosphate => dTDP-glucose. dTTP + D-Glucose 1-phosphate <=> Diphosphate + dTDP-glucose (R02328, EC 2.7.7.24). Catalysed by glucose-1-phosphate thymidylyltransferase: BT_0463, BT_2017.
Step 2: dTDP-glucose => dTDP-4-oxo-6-deoxy-D-glucose. dTDP-glucose <=> dTDP-4-oxo-6-deoxy-D-glucose + H2O (R06513, EC 4.2.1.46). Catalysed by dTDP-glucose 4,6-dehydratase: BT_0466, BT_2016.
Step 3: dTDP-4-oxo-6-deoxy-D-glucose <=> dTDP-4-dehydro-beta-L-rhamnose (R06514, EC 5.1.3.13). Catalysed by dTDP-4-dehydrorhamnose 3,5-epimerase: BT_0464, BT_0828, BT_1338, BT_1349.
Step 4: dTDP-4-dehydro-beta-L-rhamnose => dTDP-L-rhamnose. dTDP-L-rhamnose + NADP+ <=> dTDP-4-dehydro-beta-L-rhamnose + NADPH + H+ (R02777, EC 1.1.1.133). Catalysed by dTDP-4-dehydrorhamnose reductase: BT_0465, BT_0725, BT_1730.

## UDP-L-FucNAc biosynthesis, UDP-GlcNAc => UDP-L-FucNAc (module M00923, complete in this genome)
Step 1: UDP-N-acetyl-alpha-D-glucosamine => UDP-2-acetamido-2,6-dideoxy-beta-L-arabino-hexos-4-ulose. UDP-N-acetyl-alpha-D-glucosamine <=> UDP-2-acetamido-2,6-dideoxy-beta-L-arabino-hexos-4-ulose + H2O (R09697, EC 4.2.1.115). Catalysed by UDP-N-acetylglucosamine 4,6-dehydratase: BT_0381.
Step 2: UDP-2-acetamido-2,6-dideoxy-beta-L-arabino-hexos-4-ulose <=> UDP-2-acetamido-2,6-dideoxy-beta-L-lyxo-4-hexulose (R12553, EC 1.1.1.367). Catalysed by UDP-2-acetamido-2,6-beta-L-arabino-hexul-4-ose reductase: BT_0382.
Step 3: UDP-2-acetamido-2,6-dideoxy-beta-L-lyxo-4-hexulose => UDP-2-acetamido-2,6-dideoxy-beta-L-talose. UDP-2-acetamido-2,6-dideoxy-beta-L-lyxo-4-hexulose + NADPH + H+ <=> UDP-2-acetamido-2,6-dideoxy-beta-L-talose + NADP+ (R12552, EC 1.1.1.367). Catalysed by UDP-2-acetamido-2,6-beta-L-arabino-hexul-4-ose reductase: BT_0382.
Step 4: UDP-2-acetamido-2,6-dideoxy-beta-L-talose <=> UDP-N-acetyl-beta-L-fucosamine (R10676, EC 5.1.3.28). Catalysed by UDP-N-acetyl-L-fucosamine synthase: BT_0383.

## GDP-DDmanHep biosynthesis, sedoheptulose-7P => GDP-DDmanHep (module M01028, complete in this genome)
Step 1: Sedoheptulose 7-phosphate <=> D-glycero-alpha-D-manno-Heptose 7-phosphate (R09769, EC 5.3.1.28). Catalysed by D-sedoheptulose 7-phosphate isomerase: BT_0475.
Step 2: D-glycero-alpha-D-manno-Heptose 7-phosphate => D-glycero-alpha-D-manno-Heptose 1,7-bisphosphate. D-glycero-alpha-D-manno-Heptose 7-phosphate + ATP <=> D-glycero-alpha-D-manno-Heptose 1,7-bisphosphate + ADP (R09770, EC 2.7.1.168). Catalysed by D-glycero-alpha-D-manno-heptose-7-phosphate kinase: BT_0474.
Step 3: D-glycero-alpha-D-manno-Heptose 1,7-bisphosphate => D-glycero-alpha-D-manno-Heptose 1-phosphate. D-glycero-alpha-D-manno-Heptose 1,7-bisphosphate + H2O <=> D-glycero-alpha-D-manno-Heptose 1-phosphate + Orthophosphate (R09771, EC 3.1.3.83). Catalysed by D-glycero-D-manno-heptose 1,7-bisphosphate phosphatase: BT_0477.
Step 4: D-glycero-alpha-D-manno-Heptose 1-phosphate => GDP-D-glycero-alpha-D-manno-heptose. D-glycero-alpha-D-manno-Heptose 1-phosphate + GTP <=> GDP-D-glycero-alpha-D-manno-heptose + Diphosphate (R09772, EC 2.7.7.71). Catalysed by D-glycero-alpha-D-manno-heptose 1-phosphate guanylyltransferase: BT_0476.

## CMP-KDN biosynthesis, Man-6P => CMP-KDN (module M00954, complete in this genome)
Step 1: D-Mannose 6-phosphate => 3-Deoxy-D-glycero-D-galacto-non-2-ulopyranosonate 9-phosphate. Phosphoenolpyruvate + D-Mannose 6-phosphate + H2O <=> 3-Deoxy-D-glycero-D-galacto-non-2-ulopyranosonate 9-phosphate + Orthophosphate (R11439, EC 2.5.1.132). Catalysed by 3-deoxy-D-glycero-D-galacto-nononate 9-phosphate synthase: BT_1714.
Step 2: 3-Deoxy-D-glycero-D-galacto-non-2-ulopyranosonate 9-phosphate => 3-Deoxy-D-glycero-D-galacto-non-2-ulopyranosonate. 3-Deoxy-D-glycero-D-galacto-non-2-ulopyranosonate 9-phosphate + H2O <=> 3-Deoxy-D-glycero-D-galacto-non-2-ulopyranosonate + Orthophosphate (R11440, EC 3.1.3.103). Catalysed by 3-deoxy-D-glycero-D-galacto-nononate 9-phosphatase: BT_1713.
Step 3: 3-Deoxy-D-glycero-D-galacto-non-2-ulopyranosonate => CMP-3-deoxy-D-glycero-D-galacto-non-2-ulopyranosonate. CTP + 3-Deoxy-D-glycero-D-galacto-non-2-ulopyranosonate <=> Diphosphate + CMP-3-deoxy-D-glycero-D-galacto-non-2-ulopyranosonate (R11441, EC 2.7.7.92). Catalysed by 3-deoxy-D-glycero-D-galacto-nononate cytidylyltransferase: BT_1715.

## GDP-Man biosynthesis, Man => GDP-Man (module M01015, complete in this genome)
Step 1: D-Mannose => D-Mannose 6-phosphate. ATP + D-Mannose <=> ADP + D-Mannose 6-phosphate (R01326, EC 2.7.1.1). Catalysed by hexokinase: BT_2430.
Step 2: D-Mannose 6-phosphate <=> D-Mannose 1-phosphate (R01818, EC 5.4.2.8). Catalysed by phosphomannomutase: BT_3950.
Step 3: D-Mannose 1-phosphate => GDP-mannose. GTP + D-Mannose 1-phosphate <=> Diphosphate + GDP-mannose (R00885, EC 2.7.7.13). Catalysed by mannose-1-phosphate guanylyltransferase: BT_0558, BT_2781.

## GDP-L-Fuc biosynthesis, GDP-Man => GDP-L-Fuc (module M01016, complete in this genome)
Step 1: GDP-mannose => GDP-4-dehydro-6-deoxy-D-mannose. GDP-mannose <=> GDP-4-dehydro-6-deoxy-D-mannose + H2O (R00888, EC 4.2.1.47). Catalysed by GDPmannose 4,6-dehydratase: BT_1224.
Step 2: GDP-4-dehydro-6-deoxy-D-mannose => GDP-L-fucose. GDP-L-fucose + NADP+ <=> GDP-4-dehydro-6-deoxy-D-mannose + NADPH + H+ (R05692, EC 1.1.1.271). Catalysed by GDP-L-fucose synthase: BT_1225.

## UDP-GlcA/GalA biosynthesis, UDP-Glc => UDP-GlcA => UDP-GalA (module M00999, complete in this genome)
Step 1: UDP-glucose => UDP-glucuronate. UDP-glucose + H2O + 2 NAD+ <=> UDP-glucuronate + 2 NADH + 2 H+ (R00286, EC 1.1.1.22). Catalysed by UDPglucose 6-dehydrogenase: BT_0379, BT_0599, BT_0829, BT_1341.
Step 2: UDP-glucuronate <=> UDP-D-galacturonate (R01385, EC 5.1.3.6). Catalysed by UDP-glucuronate 4-epimerase: BT_0380, BT_0600, BT_1342.

## UDP-ManNAcA biosynthesis, UDP-GlcNAc => UDP-ManNAcA (module M01014, complete in this genome)
Step 1: UDP-N-acetyl-alpha-D-glucosamine <=> UDP-N-acetyl-D-mannosamine (R00420, EC 5.1.3.14). Catalysed by UDP-N-acetylglucosamine 2-epimerase (non-hydrolysing): BT_0601, BT_1202, BT_1203, BT_2944.
Step 2: UDP-N-acetyl-D-mannosamine => UDP-N-acetyl-D-mannosaminouronate. UDP-N-acetyl-D-mannosamine + 2 NAD+ + H2O <=> UDP-N-acetyl-D-mannosaminouronate + 2 NADH + 2 H+ (R03317, EC 1.1.1.336). Catalysed by UDP-N-acetyl-D-mannosaminuronic acid dehydrogenase: BT_0602, BT_2945.

## GDP-L-Fuc biosynthesis, L-Fuc => GDP-L-Fuc (module M01001, complete in this genome)
Step 1: L-Fucose => L-Fucose 1-phosphate. ATP + L-Fucose <=> ADP + L-Fucose 1-phosphate (R03161, EC 2.7.1.52). Catalysed by fucokinase / fucose-1-phosphate guanylyltransferase: BT_2128.
Step 2: L-Fucose 1-phosphate => GDP-L-fucose. GTP + L-Fucose 1-phosphate <=> Diphosphate + GDP-L-fucose (R01951, EC 2.7.7.30). Catalysed by fucokinase / fucose-1-phosphate guanylyltransferase: BT_2128.

## UDP-MurNAc biosynthesis, Fru-6P => UDP-MurNAc (module M00995, partly present)
Step 1: D-Fructose 6-phosphate => D-Glucosamine 6-phosphate. L-Glutamine + D-Fructose 6-phosphate <=> L-Glutamate + D-Glucosamine 6-phosphate (R00768, EC 2.6.1.16). Catalysed by glutamine---fructose-6-phosphate transaminase (isomerizing): BT_0554.
Step 2: D-Glucosamine 6-phosphate => alpha-D-Glucosamine 1-phosphate. Reaction R02060. No gene is listed for this step.
Step 3: alpha-D-Glucosamine 1-phosphate => N-Acetyl-alpha-D-glucosamine 1-phosphate. Reaction R05332. No gene is listed for this step.
Step 4: N-Acetyl-alpha-D-glucosamine 1-phosphate => UDP-N-acetyl-alpha-D-glucosamine. Reaction R00416. No gene is listed for this step.
Step 5: UDP-N-acetyl-alpha-D-glucosamine => UDP-N-acetyl-3-(1-carboxyvinyl)-D-glucosamine. Phosphoenolpyruvate + UDP-N-acetyl-alpha-D-glucosamine <=> UDP-N-acetyl-3-(1-carboxyvinyl)-D-glucosamine + Orthophosphate (R00660, EC 2.5.1.7). Catalysed by UDP-N-acetylglucosamine 1-carboxyvinyltransferase: BT_2005.
Step 6: UDP-N-acetyl-3-(1-carboxyvinyl)-D-glucosamine => UDP-N-acetylmuramate. UDP-N-acetylmuramate + NAD+ <=> UDP-N-acetyl-3-(1-carboxyvinyl)-D-glucosamine + NADH + H+ (R03191, EC 1.3.1.98). Catalysed by UDP-N-acetylmuramate dehydrogenase: BT_1368. Alternatively: UDP-N-acetylmuramate + NADP+ <=> UDP-N-acetyl-3-(1-carboxyvinyl)-D-glucosamine + NADPH + H+ (R03192, EC 1.3.1.98). Catalysed by UDP-N-acetylmuramate dehydrogenase: BT_1368.

## UDP-Glc biosynthesis, Glc => UDP-Glc (module M00549, partly present)
Step 1: alpha-D-Glucose => alpha-D-Glucose 6-phosphate. ATP + alpha-D-Glucose <=> ADP + alpha-D-Glucose 6-phosphate (R01786, EC 2.7.1.1, 2.7.1.2). Catalysed by hexokinase: BT_2430; glucokinase: BT_2493, BT_3600, BT_4654.
Step 2: alpha-D-Glucose 6-phosphate => D-Glucose 1-phosphate. D-Glucose 1-phosphate <=> alpha-D-Glucose 6-phosphate (R00959, EC 5.4.2.2). Catalysed by phosphoglucomutase: BT_1548.
Step 3: D-Glucose 1-phosphate => UDP-glucose. Reaction R00289. No gene is listed for this step.

## CDP-Abe biosynthesis, Glc-1P => CDP-Abe (module M01030, partly present)
Step 1: D-Glucose 1-phosphate => CDP-glucose. CTP + D-Glucose 1-phosphate <=> Diphosphate + CDP-glucose (R00956, EC 2.7.7.33). Catalysed by glucose-1-phosphate cytidylyltransferase: BT_1351.
Step 2: CDP-glucose => CDP-4-dehydro-6-deoxy-D-glucose. CDP-glucose <=> CDP-4-dehydro-6-deoxy-D-glucose + H2O (R02426, EC 4.2.1.45). Catalysed by CDP-glucose 4,6-dehydratase: BT_1350.
Step 3: CDP-4-dehydro-6-deoxy-D-glucose => CDP-4-dehydro-3,6-dideoxy-D-glucose. Reaction R03391 or R03392. No gene is listed for this step.
Step 4: CDP-4-dehydro-3,6-dideoxy-D-glucose => CDP-abequose. Reaction R08711. No gene is listed for this step.

## Further reactions
* Sedoheptulose 7-phosphate <=> D-glycero-beta-D-manno-Heptose 7-phosphate (R05645, EC 5.3.1.28). Catalysed by D-sedoheptulose 7-phosphate isomerase: BT_0475.
* D-glycero-beta-D-manno-Heptose 1,7-bisphosphate => D-glycero-beta-D-manno-Heptose 1-phosphate. D-glycero-beta-D-manno-Heptose 1,7-bisphosphate + H2O <=> D-glycero-beta-D-manno-Heptose 1-phosphate + Orthophosphate (R05647, EC 3.1.3.82). Catalysed by D-glycero-D-manno-heptose 1,7-bisphosphate phosphatase: BT_0477.
* D-Fructose 6-phosphate <=> D-Mannose 6-phosphate. D-Mannose 6-phosphate <=> D-Fructose 6-phosphate (R00772, EC 5.3.1.8). Catalysed by mannose-6-phosphate isomerase: BT_0373.
* UDP-2-acetamido-4-dehydro-2,6-dideoxyglucose => UDP-2-acetamido-4-amino-2,4,6-trideoxy-D-galactose. UDP-2-acetamido-4-dehydro-2,6-dideoxyglucose + L-Glutamate <=> UDP-2-acetamido-4-amino-2,4,6-trideoxy-D-galactose + 2-Oxoglutarate (R13442, EC 2.6.1.-). Catalysed by UDP-4-amino-4,6-dideoxy-N-acetyl-beta-L-altrosamine / UDP-2-acetamido-4-dehydro-2,6-dideoxyglucose transaminase: BT_0612.
* UDP-glucuronate => UDP-D-xylose. UDP-glucuronate <=> UDP-D-xylose + CO2 (R01384, EC 4.1.1.35). Catalysed by UDP-glucuronate decarboxylase: BT_1059.
* alpha-D-Galactose => alpha-D-Galactose 1-phosphate. ATP + alpha-D-Galactose <=> ADP + alpha-D-Galactose 1-phosphate (R01092, EC 2.7.1.6). Catalysed by galactokinase: BT_0370.
* UDP-glucose <=> UDP-alpha-D-galactose (R00291, EC 5.1.3.2). Catalysed by UDP-glucose 4-epimerase: BT_0623.
* alpha-D-Glucose 6-phosphate <=> D-Fructose 6-phosphate (R13199, EC 5.3.1.9). Catalysed by glucose-6-phosphate isomerase: BT_2124.
* D-Fructose => D-Fructose 6-phosphate. ATP + D-Fructose <=> ADP + D-Fructose 6-phosphate (R00760, EC 2.7.1.1, 2.7.1.4). Catalysed by hexokinase: BT_2430; fructokinase: BT_1757, BT_3305.
* D-Glucosamine => D-Glucosamine 6-phosphate. ATP + D-Glucosamine <=> ADP + D-Glucosamine 6-phosphate (R01961, EC 2.7.1.1). Catalysed by hexokinase: BT_2430.

## Modules complete in this genome
* CMP-KDO biosynthesis, ribulose-5P => CMP-KDO (M00063)
* dTDP-L-Rha biosynthesis, Glc-1P => dTDP-L-Rha (M00793)
* UDP-L-FucNAc biosynthesis, UDP-GlcNAc => UDP-L-FucNAc (M00923)
* CMP-KDN biosynthesis, Man-6P => CMP-KDN (M00954)
* GDP-L-Fuc biosynthesis, GDP-Man => GDP-L-Fuc (M01016)
* GDP-DDmanHep biosynthesis, sedoheptulose-7P => GDP-DDmanHep (M01028)
* UDP-GlcA/GalA biosynthesis, UDP-Glc => UDP-GlcA => UDP-GalA (M00999)
* UDP-ManNAcA biosynthesis, UDP-GlcNAc => UDP-ManNAcA (M01014)
* GDP-Man biosynthesis, Man => GDP-Man (M01015)
* GDP-L-Fuc biosynthesis, L-Fuc => GDP-L-Fuc (M01001)
* GDP-Man biosynthesis, Fru-6P => GDP-Man (M01000)
